Gut microbiome atlas model msp_0985: genome-scale metabolic model of [Mycoplasma] sp. CAG:472 (metagenomic species pangenome msp_0985)
An automatically built model of a metagenomic species pangenome from the Human Gut Microbiome Atlas. It has no gene rules.

The model has 987 reactions, 1075 metabolites and 0 genes. Metabolites by compartment: cytosol 949, boundary 125, extracellularC 1.
The model file names no subsystems; reactions are grouped by the subsystem or pathway that their identifiers have in BiGG, VMH, KEGG or MetaCyc, so a group may be only a fragment of its pathway.

Subsystems (reactions, genes):
- Reactions with no subsystem: 279, 0
- Transport: 136, 0
- Exchange and demand reactions: 117, 0
- Purine metabolism: 43, 0
- Pyrimidine metabolism: 33, 0
- Fatty acid biosynthesis: 18, 0
- Aminoacyl-tRNA biosynthesis: 17, 0
- Porphyrin and chlorophyll metabolism: 15, 0
- Cysteine and methionine metabolism: 15, 0
- Glycine, serine and threonine metabolism: 14, 0
- Peptidoglycan biosynthesis: 12, 0
- One carbon pool by folate: 11, 0
- Amino sugar and nucleotide sugar metabolism: 10, 0
- Glycolysis / Gluconeogenesis: 10, 0
- Terpenoid backbone biosynthesis: 10, 0
- Alanine, aspartate and glutamate metabolism: 9, 0
- Pentose phosphate pathway: 9, 0
- Lysine biosynthesis: 9, 0
- Nicotinate and nicotinamide metabolism: 8, 0
- Thiamine metabolism: 8, 0
- Ubiquinone and other terpenoid-quinone biosynthesis: 8, 0
- Fructose and mannose metabolism: 8, 0
- Glycerolipid metabolism: 8, 0
- Fatty Acid Degradation: 8, 0
- Phenylalanine, tyrosine and tryptophan biosynthesis: 8, 0
- Propanoate metabolism: 7, 0
- Starch and sucrose metabolism: 6, 0
- Glutathione metabolism: 6, 0
- Glycerophospholipid metabolism: 6, 0
- Selenocompound metabolism: 6, 0
- Biosynthesis of unsaturated fatty acids: 6, 0
- Pantothenate and CoA biosynthesis: 5, 0
- Taurine and hypotaurine metabolism: 5, 0
- Galactose metabolism: 5, 0
- Arginine and proline metabolism: 5, 0
- Butanoate metabolism: 5, 0
- Pyruvate metabolism: 4, 0
- Streptomycin biosynthesis: 4, 0
- Glyoxylate and dicarboxylate metabolism: 4, 0
- Sulfur metabolism: 4, 0
- Phenylalanine metabolism: 4, 0
- Primary bile acid biosynthesis: 4, 0
- Steroid hormone biosynthesis: 4, 0
- Drug metabolism - other enzymes: 4, 0
- Vitamin B6 metabolism: 3, 0
- D-Glutamine and D-glutamate metabolism: 3, 0
- Pentose and glucuronate interconversions: 3, 0
- Valine, leucine and isoleucine degradation: 3, 0
- Nitrogen metabolism: 2, 0
- Riboflavin metabolism: 2, 0
- Citrate cycle (TCA cycle): 2, 0
- D-Alanine metabolism: 2, 0
- Synthesis and degradation of ketone bodies: 2, 0
- Lysine degradation: 2, 0
- beta-Alanine metabolism: 2, 0
- Carbon fixation in photosynthetic organisms: 2, 0
- L-idonate degradation: 2, 0
- Benzoate degradation: 2, 0
- Cyanoamino acid metabolism: 2, 0
- Phenylpropanoid biosynthesis: 2, 0
- Lipopolysaccharide biosynthesis: 2, 0
- (aminomethyl)phosphonate degradation: 1, 0
- Tropane, piperidine and pyridine alkaloid biosynthesis: 1, 0
- pyruvate fermentation to acetate and lactate I: 1, 0
- superoxide radicals degradation: 1, 0
- Fatty acid elongation: 1, 0
- Folate biosynthesis: 1, 0
- homospermidine biosynthesis: 1, 0
- L-lysine biosynthesis I: 1, 0
- Tyrosine metabolism: 1, 0
- Inositol phosphate metabolism: 1, 0
- Tryptophan metabolism: 1, 0
- Histidine metabolism: 1, 0
- Sphingolipid metabolism: 1, 0
- D-Arginine and D-ornithine metabolism: 1, 0
- Valine, leucine and isoleucine biosynthesis: 1, 0
- poly(ribitol phosphate) wall teichoic acid biosynthesis I (B. subtilis): 1, 0
- acetyl-CoA fermentation to butanoate II: 1, 0
- Biosynthesis of ansamycins: 1, 0
- long-chain fatty acid activation: 1, 0
- N-Glycan biosynthesis: 1, 0
- Ether lipid metabolism: 1, 0
- Penicillin and cephalosporin biosynthesis: 1, 0
- UREA CYCLE: 1, 0
- vancomycin resistance I: 1, 0
- heptadecane biosynthesis: 1, 0
- 9-decynoate biosynthesis: 1, 0
- enterobacterial common antigen biosynthesis: 1, 0
- sulfide oxidation III (persulfide dioxygenase): 1, 0
- ketogluconate metabolism: 1, 0
- Polyketide sugar unit biosynthesis: 1, 0
- ATP biosynthesis: 1, 0
- L-leucine degradation I: 1, 0

Biomass reaction Biomass_Bacteria: 54.613 H2O + 59.98 ATP + 0.001787 NAD + 4.5e-05 NADH + 0.000335 NADPH + 0.000112 NADP + 0.000168 CoA + 0.01128 NH3 + 0.000223 FAD + 0.000223 Pyridoxal phosphate + 0.000223 S-Adenosyl-L-methionine + 0.000279 Acetyl-CoA + 0.2557 L-Glutamate + 0.000223 Heme + 0.003008 Mn2+ + 0.5953 Glycine + 0.003008 Zn2+ + 0.4991 L-Alanine + 0.2091 GTP + 0.3334 L-Lysine + 0.2342 L-Aspartate + 0.000223 GSH + 0.00376 Sulfate + 0.2874 L-Arginine + 0.1298 CTP + 0.2557 L-Glutamine + 0.2097 L-Serine + 0.000223 TPP + 0.003008 Cu2+ + 0.1493 L-Methionine + 0.1401 UTP + 0.004512 Ca2+ + 0.05523 L-Tryptophan + 0.18 L-Phenylalanine + 0.134 L-Tyrosine + 3.1e-05 Malonyl-CoA + 9.8e-05 Succinyl-CoA + 0.08899 L-Cysteine + 0.000223 Tetrahydrofolate + 0.004512 Cl- + 0.4378 L-Leucine + 0.02481 dATP + 0.03327 Putrescine + 0.0921 L-Histidine + 0.000223 5-10-Methylenetetrahydrofolate + 0.2148 L-Proline + 0.2342 L-Asparagine + 0.003008 Co2+ + 0.4119 L-Valine + 0.2465 L-Threonine + 0.000223 10-Formyltetrahydrofolate + 0.000223 Chorismate + 0.000223 Riboflavin + 0.02561 dGTP + 0.007519 Mg + 0.006744 Spermidine + 0.2823 L-Isoleucine + 0.000223 5-Methyltetrahydrofolate + 0.02561 dCTP + 0.02481 TTP + 0.000223 Siroheme + 5.5e-05 Bactoprenyl diphosphate + 0.006767 Fe2+ + 0.006767 fe3 + 0.001345 two linked disacharide tripeptide murein units (uncrosslinked, middle of chain) + 0.000605 two disacharide linked murein units, tripeptide crosslinked tetrapeptide (A2pm->D-ala) (middle of chain) + 0.005381 two linked disacharide tetrapeptide murein units (uncrosslinked, middle of chain) + 0.005448 two disacharide linked murein units, tetrapeptide corsslinked tetrapeptide (A2pm->D-ala) (middle of chain) + 0.000673 three disacharide linked murein units (tetrapeptide crosslinked tetrapeptide (A2pm->D-ala) & tetrapeptide corsslinked tetrapeptide (A2pm->D-ala)) (middle of chain) => 59.81 ADP + 58.8062 Phosphate + 0.7498 PPi + 59.81 H+ + Biomass